One subsystem of Path2Models BMID000000142795, a genome-scale metabolic model of Candidatus Kinetoplastibacterium crithidii TCC036E: 15 reactions and 11 genes.
The model assigns no subsystems; reactions are grouped by the KEGG pathway of their KEGG reaction, so a group may be only a fragment of its pathway. Arrows are two-way because the pipeline did not curate directions.

1. pyruvate:thiamin diphosphate acetaldehydetransferase (decarboxylating), EC 1.2.4.1, 2.2.1.6, 4.1.1.1
   H(+) + H(+) + pyruvate + Thiamine diphosphate <-> CO(2) + 2-Hydroxyethyl-ThPP  (intracellular)
   Genes: CDEE_0553 or CDEE_0818 or CDEE_0819 or CDEE_0554 or CDEE_0556 or CDEE_0724
   KEGG R00014

2. R03270, EC 1.2.4.1
   H(+) + [Dihydrolipoyllysine-residue acetyltransferase] S-acetyldihydrolipoyllysine + Thiamine diphosphate <-> 2-Hydroxyethyl-ThPP + Enzyme N6-(lipoyl)lysine  (intracellular)
   Genes: CDEE_0553 or CDEE_0554 or CDEE_0556 or CDEE_0724
   KEGG R03270

3. enzyme N6-(dihydrolipoyl)lysine:NAD+ oxidoreductase, EC 1.8.1.4
   H(+) + NADH(2-) + Enzyme N6-(lipoyl)lysine <-> dihydrolipoylprotein + NAD(+)  (intracellular)
   Genes: CDEE_0556 or CDEE_0724 or CDEE_0726 or CDEE_0727 or CDEE_0553 or CDEE_0554
   KEGG R07618

4. acetyl-CoA:enzyme N6-(dihydrolipoyl)lysine S-acetyltransferase, EC 2.3.1.12
   dihydrolipoylprotein + acetyl-CoA(4-) <-> CoA + [Dihydrolipoyllysine-residue acetyltransferase] S-acetyldihydrolipoyllysine  (intracellular)
   Genes: CDEE_0554 or CDEE_0553 or CDEE_0556 or CDEE_0724
   KEGG R02569

5. succinyl-CoA:enzyme N6-(dihydrolipoyl)lysine S-succinyltransferase, EC 2.3.1.61
   dihydrolipoylprotein + succinyl-CoA(5-) <-> CoA + [Dihydrolipoyllysine-residue succinyltransferase] S-succinyldihydrolipoyllysine  (intracellular)
   Genes: CDEE_0726 or CDEE_0556 or CDEE_0724 or CDEE_0727
   KEGG R02570

6. R03316, EC 1.2.4.2
   [Dihydrolipoyllysine-residue succinyltransferase] S-succinyldihydrolipoyllysine + Thiamine diphosphate <-> 3-Carboxy-1-hydroxypropyl-ThPP + Enzyme N6-(lipoyl)lysine  (intracellular)
   Genes: CDEE_0727 or CDEE_0556 or CDEE_0724 or CDEE_0726
   KEGG R03316

7. R00621, EC 1.2.4.2
   2 H(+) + 2-oxoglutarate + Thiamine diphosphate <-> CO(2) + 3-Carboxy-1-hydroxypropyl-ThPP  (intracellular)
   Genes: CDEE_0727 or CDEE_0556 or CDEE_0724 or CDEE_0726
   KEGG R00621

8. pyruvate:ferredoxin 2-oxidoreductase (CoA-acetylating), EC 1.2.7.-, 1.2.7.1
   H(+) + CO(2) + reduced ferredoxin + acetyl-CoA(4-) <-> CoA + oxidized ferredoxin + pyruvate  (intracellular)
   Genes: CDEE_0553 or CDEE_0554 or CDEE_0556 or CDEE_0724
   KEGG R01196

9. 2-oxoglutarate:ferredoxin oxidoreductase (decarboxylating), EC 1.2.7.3
   2 H(+) + CO(2) + 2 reduced ferredoxin + succinyl-CoA(5-) <-> CoA + 2 oxidized ferredoxin + 2-oxoglutarate  (intracellular)
   Genes: CDEE_0556 or CDEE_0724 or CDEE_0726 or CDEE_0727
   KEGG R01197

10. ATP:oxaloacetate carboxy-lyase (transphosphorylating;phosphoenolpyruvate-forming), EC 4.1.1.49
   CO(2) + ADP + phosphoenolpyruvate <-> ATP + oxaloacetate  (intracellular)
   Genes: CDEE_0295
   KEGG R00341

11. GTP:oxaloacetate carboxy-lyase (adding GTP;phosphoenolpyruvate-forming), EC 4.1.1.32
   H(+) + oxaloacetate + GTP <-> CO(2) + GDP(2-) + phosphoenolpyruvate  (intracellular)
   Genes: CDEE_0295
   KEGG R00431

12. ITP:oxaloacetate carboxy-lyase (adding ITP; phosphoenolpyruvate-forming), EC 4.1.1.32, 4.1.1.49
   H(+) + CO(2) + phosphoenolpyruvate + IDP <-> ITP(3-) + oxaloacetate  (intracellular)
   Genes: CDEE_0295
   KEGG R00726

13. Succinate:CoA ligase (IDP-forming), EC 6.2.1.4
   H(+) + phosphate + IDP + succinyl-CoA(5-) <-> CoA + succinate(2-) + ITP(3-)  (intracellular)
   Genes: CDEE_0448 or CDEE_0449
   KEGG R00727

14. Succinate:CoA ligase (ADP-forming), EC 6.2.1.4, 6.2.1.5
   ADP + phosphate + succinyl-CoA(5-) <-> CoA + succinate(2-) + ATP  (intracellular)
   Genes: CDEE_0448 or CDEE_0449
   KEGG R00405

15. Succinate:CoA ligase (GDP-forming), EC 6.2.1.4
   H(+) + CoA + succinate(2-) + GTP <-> GDP(2-) + phosphate + succinyl-CoA(5-)  (intracellular)
   Genes: CDEE_0448 or CDEE_0449
   KEGG R00432

Genes: CDEE_0553, CDEE_0818, CDEE_0819, CDEE_0554, CDEE_0556, CDEE_0724, CDEE_0726, CDEE_0727, CDEE_0448, CDEE_0449, CDEE_0295

Subsystem: Citrate cycle (TCA cycle)